Transport in an organism or community that the file does not name (part 2 of 2)
Subsystem of SRR9220721.asm1 (Gibbons-Lab/2021_microbiome_course_data), a genome-scale metabolic model of an organism or community that the file does not name. It holds 221 reactions and 252 genes.
The model file names no subsystems; reactions are grouped by the subsystem or pathway that their identifiers have in BiGG, VMH, KEGG or MetaCyc, so a group may be only a fragment of its pathway.

reaction | equation | compartment | EC | gene rule | PMID
L leucine reversible transport via proton symport | H+ [extracellular space] + L-Leucine [extracellular space] -> H+ [cytosol] + L-Leucine [cytosol] | several | - | k141_120_112 | -
Lipoate transport via proton symport | H+ [extracellular space] + Lipoate [extracellular space] -> H+ [cytosol] + Lipoate [cytosol] | several | - | k141_186_97 | -
Laminoribiose transport via ABC-transporter | ATP [cytosol] + H2O [cytosol] + Laminaribiose [extracellular space] -> ADP [cytosol] + H+ [cytosol] + Laminaribiose [cytosol] + Phosphate [cytosol] | several | - | (k141_17_16 and k141_28_42) or (k141_195_165 and k141_195_166 and k141_195_167) | -
Tripeptide transport | ATP [cytosol] + H2O [cytosol] + Lysine-glutamine-glycine tripeptide [extracellular space] -> ADP [cytosol] + H+ [cytosol] + Lysine-glutamine-glycine tripeptide [cytosol] + Phosphate [cytosol] | several | - | k141_149_364 | -
L lysine transport out via proton antiport reversible | H+ [extracellular space] + L-Lysine [cytosol] -> H+ [cytosol] + L-Lysine [extracellular space] | several | - | k141_202_61 or k141_80_55 | -
MALTHPabc | ATP [cytosol] + H2O [cytosol] + Maltoheptaose [extracellular space] -> ADP [cytosol] + H+ [cytosol] + Maltoheptaose [cytosol] + Phosphate [cytosol] | several | - | k141_195_167 and k141_43_104 | -
Maltohexaose transport via ABC system | ATP [cytosol] + H2O [cytosol] + Maltohexaose [extracellular space] -> ADP [cytosol] + H+ [cytosol] + Maltohexaose [cytosol] + Phosphate [cytosol] | several | - | k141_195_166 and k141_195_167 and k141_43_104 | -
Maltotriose transport via ABC system | ATP [cytosol] + H2O [cytosol] + Maltotriose [extracellular space] -> ADP [cytosol] + H+ [cytosol] + Maltotriose [cytosol] + Phosphate [cytosol] | several | 3.6.3 | (k141_195_165 and k141_195_167) or (k141_195_165 and k141_195_166 and k141_195_167) or (k141_195_166 and k141_195_167 and k141_43_104) | -
Maltose transport via ABC system | ATP [cytosol] + H2O [cytosol] + Maltose [extracellular space] -> ADP [cytosol] + H+ [cytosol] + Maltose [cytosol] + Phosphate [cytosol] | several | 3.6.3.19 | k141_195_167 or k141_43_103 or k141_43_104 or (k141_195_165 and k141_195_167) or (k141_195_166 and k141_195_167) or (k141_195_166 and k141_43_103) or (k141_195_167 and k141_43_104) or (k141_195_165 and k141_195_166 and k141_195_167) or (k141_195_167 and k141_43_102 and k141_43_104) | -
Maltose transport via PEP:Pyr PTS | Maltose [extracellular space] + Phosphoenolpyruvate [cytosol] -> Maltose 6'-phosphate [cytosol] + Pyruvate [cytosol] | several | - | (k141_125_19 and k141_160_83) or (k141_149_378 and k141_160_82) or (k141_160_83 and k141_69_10) | -
L malate reversible transport via proton symport | H+ [extracellular space] + L-Malate [extracellular space] -> H+ [cytosol] + L-Malate [cytosol] | several | - | k141_187_31 or k141_195_65 or k141_34_8 or k141_38_36 | -
Namalate symporter | L-Malate [extracellular space] + Sodium [extracellular space] -> L-Malate [cytosol] + Sodium [cytosol] | several | - | k141_187_31 | -
Na+/malate symporter | L-Malate [extracellular space] + Sodium [extracellular space] -> L-Malate [periplasm] + Sodium [periplasm] | several | - | k141_38_36 | -
D-mannose transport via PEP:Pyr PTS | D-Mannose [extracellular space] + Phosphoenolpyruvate [cytosol] -> D-Mannose 6-phosphate [cytosol] + Pyruvate [cytosol] | several | - | k141_122_121 or (k141_122_119 and k141_149_180) or (k141_128_119 and k141_128_120) or (k141_149_180 and k141_160_83) or (k141_149_181 and k141_160_83) or (k141_149_182 and k141_160_83) or (k141_160_83 and k141_206_84) or (k141_122_118 and k141_149_180 and k141_195_179) or (k141_122_119 and k141_149_180 and k141_195_180) or (k141_122_187 and k141_128_119 and k141_128_120) or (k141_160_83 and k141_206_84 and k141_69_10) or (k141_122_119 and k141_149_180 and k141_149_182 and k141_195_180) | -
Melibiose transport via ABC system (import) | ATP [cytosol] + H2O [cytosol] + Melibiose [extracellular space] -> ADP [cytosol] + H+ [cytosol] + Melibiose [cytosol] + Phosphate [cytosol] | several | - | k141_195_165 and k141_195_166 and k141_195_167 | -
D-methionine transport via ABC system | ATP [cytosol] + H2O [cytosol] + D-Methionine [extracellular space] -> ADP [cytosol] + H+ [cytosol] + D-Methionine [cytosol] + Phosphate [cytosol] | several | - | (k141_186_311 and k141_186_312) or (k141_149_86 and k141_160_168 and k141_206_51) or (k141_186_310 and k141_186_311 and k141_186_312) or (k141_186_311 and k141_186_312 and k141_32_5) | -
L-Methionine S-oxide transport via ABC system | ATP [cytosol] + H2O [cytosol] + L-Methionine Sulfoxide [extracellular space] -> ADP [cytosol] + H+ [cytosol] + L-Methionine Sulfoxide [cytosol] + Phosphate [cytosol] | several | - | k141_186_311 or (k141_186_310 and k141_186_311) | -
L-Methionine R-oxide transport via ABC system | ATP [cytosol] + H2O [cytosol] + L-methionine-R-sulfoxide [extracellular space] -> ADP [cytosol] + H+ [cytosol] + L-methionine-R-sulfoxide [cytosol] + Phosphate [cytosol] | several | - | k141_186_311 or (k141_186_310 and k141_186_311) | -
L methionine R oxide transport via ABC system | ATP [cytosol] + H2O [cytosol] + L methionine R oxide [extracellular space] -> ADP [cytosol] + H+ [cytosol] + L methionine R oxide [cytosol] + Phosphate [cytosol] | several | - | (k141_149_86 and k141_160_168 and k141_206_51) or (k141_186_310 and k141_186_311 and k141_186_312) | -
L methionine S oxide transport via ABC system | ATP [cytosol] + H2O [cytosol] + L Methionine S oxide [extracellular space] -> ADP [cytosol] + H+ [cytosol] + L Methionine S oxide [cytosol] + Phosphate [cytosol] | several | - | (k141_149_86 and k141_160_168 and k141_206_51) or (k141_186_310 and k141_186_311 and k141_186_312) | -
L-methionine transport via ABC system | ATP [cytosol] + H2O [cytosol] + L-Methionine [extracellular space] -> ADP [cytosol] + H+ [cytosol] + L-Methionine [cytosol] + Phosphate [cytosol] | several | - | k141_149_86 or k141_149_87 or k141_186_311 or k141_190_118 or k141_40_94 or (k141_186_310 and k141_186_311) or (k141_186_311 and k141_186_312) or (k141_149_86 and k141_160_168 and k141_206_51) or (k141_186_310 and k141_186_311 and k141_186_312) or (k141_186_311 and k141_186_312 and k141_32_5) | -
Mannitol transport via PEP:Pyr PTS | D-Mannitol [extracellular space] + Phosphoenolpyruvate [cytosol] -> D-Mannitol 1-phosphate [cytosol] + Pyruvate [cytosol] | several | - | (k141_160_83 and k141_42_51) or (k141_206_82 and k141_42_51) or (k141_160_83 and k141_206_82 and k141_42_51) | -
Methanesulfonate transport via ABC system | ATP [cytosol] + H2O [cytosol] + Methanesulfonate [extracellular space] -> ADP [cytosol] + H+ [cytosol] + Methanesulfonate [cytosol] + Phosphate [cytosol] | several | - | k141_120_81 and k141_190_126 | -
NADH: quinone oxidoreductas, NQR-type | 4 H+ [cytosol] + Sodium [cytosol] + Nicotinamide adenine dinucleotide - reduced [cytosol] + Ubiquinone-8 [cytosol] -> 3 H+ [periplasm] + Sodium [periplasm] + Nicotinamide adenine dinucleotide [cytosol] + Ubiquinol-8 [cytosol] | several | - | k141_149_367 | -
Sodium proton antiporter (H:NA is 2) | 2 H+ [extracellular space] + Sodium [cytosol] -> 2 H+ [cytosol] + Sodium [extracellular space] | several | - | k141_160_198 or k141_43_201 | -
Nitrate transport in via proton symport | H+ [extracellular space] + Nitrate [extracellular space] -> H+ [cytosol] + Nitrate [cytosol] | several | - | k141_160_16 or k141_55_11 | -
Octadecanoate transport via proton symport | H+ [periplasm] + Octadecanoate (n-C18:0) [periplasm] -> H+ [cytosol] + Octadecanoate (n-C18:0) [cytosol] | several | - | k141_160_130 | -
Octadecenoate transport via proton symport | H+ [periplasm] + Octadecenoate (n-C18:1) [periplasm] -> H+ [cytosol] + Octadecenoate (n-C18:1) [cytosol] | several | - | k141_160_130 | -
L phenylalanine reversible transport via proton symport | H+ [extracellular space] + L-Phenylalanine [extracellular space] -> H+ [cytosol] + L-Phenylalanine [cytosol] | several | - | k141_111_62 or k141_186_225 | -
Phosphate transport via ABC system | ATP [cytosol] + H2O [cytosol] + Phosphate [extracellular space] -> ADP [cytosol] + H+ [cytosol] + 2 Phosphate [cytosol] | several | 3.6.3.27 | k141_125_56 or k141_125_57 or k141_125_58 or k141_130_59 or (k141_125_56 and k141_125_57) or (k141_125_56 and k141_125_58) or (k141_125_56 and k141_40_93) or (k141_125_56 and k141_125_57 and k141_125_58) | -
Diphosphate transport in via ABC system | ATP [cytosol] + H2O [cytosol] + Diphosphate [extracellular space] -> ADP [cytosol] + H+ [cytosol] + Phosphate [cytosol] + Diphosphate [cytosol] | several | - | k141_125_56 | -
Diphosphate transporter, | H+ [extracellular space] + Diphosphate [extracellular space] -> H+ [cytosol] + Diphosphate [cytosol] | several | - | k141_130_59 | -
Tripeptide Opp3 transport | ATP [cytosol] + H2O [cytosol] + Proline-histidine-glutamine tripeptide [extracellular space] -> ADP [cytosol] + H+ [cytosol] + Phosphate [cytosol] + Proline-histidine-glutamine tripeptide [cytosol] | several | - | k141_17_13 and k141_17_14 and k141_17_15 and k141_17_16 and k141_40_71 | -
L-proline transport via ABC system | ATP [cytosol] + H2O [cytosol] + L-Proline [extracellular space] -> ADP [cytosol] + H+ [cytosol] + Phosphate [cytosol] + L-Proline [cytosol] | several | - | k141_149_86 or k141_149_87 or k141_164_16 or k141_190_118 or k141_206_121 or k141_40_94 or (k141_202_317 and k141_202_318) or (k141_206_121 and k141_206_122) | -
Putrescine transport via ABC system | ATP [cytosol] + H2O [cytosol] + Putrescine [extracellular space] -> ADP [cytosol] + H+ [cytosol] + Phosphate [cytosol] + Putrescine [cytosol] | several | 3.6.3.31 | k141_28_129 or k141_30_3 or k141_40_43 or (k141_30_3 and k141_72_28 and k141_72_29) or (k141_30_2 and k141_30_3 and k141_40_44 and k141_72_29) or (k141_30_3 and k141_40_42 and k141_72_28 and k141_72_29) or (k141_40_41 and k141_40_42 and k141_40_43 and k141_72_28) | -
Agmatine/putrescine antiporter (periplasm) | Agmatine [periplasm] + Putrescine [cytosol] <-> Agmatine [cytosol] + Putrescine [periplasm] | several | - | k141_66_14 | -
Riboflavin transport in via proton symport | H+ [extracellular space] + Riboflavin C17H20N4O6 [extracellular space] -> H+ [cytosol] + Riboflavin C17H20N4O6 [cytosol] | several | - | k141_202_52 | -
L-rhamnose transport (ATP-dependent) | ATP [cytosol] + H2O [cytosol] + L-Rhamnose [extracellular space] -> ADP [cytosol] + H+ [cytosol] + Phosphate [cytosol] + L-Rhamnose [cytosol] | several | - | k141_17_14 and k141_34_24 and k141_34_25 | -
Salicin transport via PEP:Pyr PTS | Phosphoenolpyruvate [cytosol] + Salicin [extracellular space] -> Pyruvate [cytosol] + Salicin 6-phosphate [cytosol] | several | - | k141_160_83 or (k141_160_83 and k141_202_285) | -
Tripeptide transport | ATP [cytosol] + H2O [cytosol] + Serine-glutamine-glycine tripeptide [extracellular space] -> ADP [cytosol] + H+ [cytosol] + Phosphate [cytosol] + Serine-glutamine-glycine tripeptide [cytosol] | several | - | k141_149_364 or (k141_17_13 and k141_17_14 and k141_17_15 and k141_17_16 and k141_40_71) | -
L-serine transport via ABC system (periplasm) | ATP [cytosol] + H2O [cytosol] + L-Serine [periplasm] -> ADP [cytosol] + H+ [cytosol] + Phosphate [cytosol] + L-Serine [cytosol] | several | - | k141_120_45 and k141_43_100 and k141_43_98 and k141_43_99 | -
L serine reversible transport via proton symport | H+ [extracellular space] + L-Serine [extracellular space] -> H+ [cytosol] + L-Serine [cytosol] | several | - | k141_111_62 or k141_202_202 or k141_206_95 or k141_80_29 | -
SKMt2 | H+ [extracellular space] + Shikimate [extracellular space] -> H+ [cytosol] + Shikimate [cytosol] | several | - | k141_174_4 | -
Siderophore Mediated Iron Acquisition: Staphyloferrin B transport via ABC | ATP [cytosol] + H2O [cytosol] + Iron bound extracellular staphyloferrin A [extracellular space] -> ADP [cytosol] + Fe2+ [cytosol] + H+ [cytosol] + Phosphate [cytosol] + Staphyloferrin A [cytosol] | several | - | k141_187_7 and k141_46_10 and k141_46_11 and k141_46_12 | -
Siderophore Mediated Iron Acquisition: Staphyloferrin A export | ATP [cytosol] + H2O [cytosol] + Staphyloferrin A [cytosol] -> ADP [cytosol] + H+ [cytosol] + Phosphate [cytosol] + Staphyloferrin A [extracellular space] | several | - | k141_187_7 and k141_187_8 and k141_187_9 | -
Sulfate transport in via proton symport | H+ [extracellular space] + Sulfate [extracellular space] -> H+ [cytosol] + Sulfate [cytosol] | several | - | k141_55_30 | -
Spermidine transport via ABC system | ATP [cytosol] + H2O [cytosol] + Spermidine [extracellular space] -> ADP [cytosol] + H+ [cytosol] + Phosphate [cytosol] + Spermidine [cytosol] | several | 3.6.3.31 | k141_30_3 or k141_72_29 or (k141_30_3 and k141_72_28 and k141_72_29) or (k141_30_2 and k141_30_3 and k141_40_44 and k141_72_29) or (k141_30_3 and k141_40_42 and k141_72_28 and k141_72_29) or (k141_40_41 and k141_40_42 and k141_40_43 and k141_72_28) | -
Sucrose ABC transporter (periplasm) | ATP [cytosol] + H2O [cytosol] + Sucrose [periplasm] -> ADP [cytosol] + H+ [cytosol] + Phosphate [cytosol] + Sucrose [cytosol] | several | - | k141_195_164 and k141_195_166 | -
Sucrose transport via PEP:Pyr PTS | Phosphoenolpyruvate [cytosol] + Sucrose [extracellular space] -> Pyruvate [cytosol] + Sucrose 6-phosphate [cytosol] | several | - | k141_111_33 or k141_160_83 or (k141_111_33 and k141_160_83) or (k141_160_71 and k141_160_83) | -
Sulfoacetate transport via ABC system | ATP [cytosol] + H2O [cytosol] + Sulfoacetate [extracellular space] -> ADP [cytosol] + H+ [cytosol] + Phosphate [cytosol] + Sulfoacetate [cytosol] | several | - | k141_120_81 and k141_190_126 | -
Sulfate transport via ABC system | ATP [cytosol] + H2O [cytosol] + Sulfate [extracellular space] -> ADP [cytosol] + H+ [cytosol] + Phosphate [cytosol] + Sulfate [cytosol] | several | 3.6.3.25 | k141_160_78 or (k141_160_77 and k141_186_182) or (k141_160_77 and k141_38_41) or (k141_186_182 and k141_38_42) or (k141_38_41 and k141_38_42) or (k141_128_84 and k141_160_76 and k141_160_77 and k141_160_78) | -
Sulfur diffusion | Sulfur [extracellular space] <-> Sulfur [cytosol] | several | - | none (spontaneous) | -
Tartrate/succinate antiporter | Succinate [cytosol] + L-tartrate [extracellular space] <-> Succinate [extracellular space] + L-tartrate [cytosol] | several | - | k141_186_58 | -
Taurine transport via ABC system | ATP [cytosol] + H2O [cytosol] + Taurine [extracellular space] -> ADP [cytosol] + H+ [cytosol] + Phosphate [cytosol] + Taurine [cytosol] | several | 3.6.3.36 | k141_120_80 or k141_120_81 or k141_120_82 or (k141_120_81 and k141_190_126) or (k141_190_124 and k141_190_126 and k141_190_127) | -
Thymidine transport in via proton symport | H+ [extracellular space] + Thymidine [extracellular space] -> H+ [cytosol] + Thymidine [cytosol] | several | - | k141_160_97 or k141_206_87 or k141_206_90 | -
Thiamine transport via ABC system | ATP [cytosol] + H2O [cytosol] + Thiamin [extracellular space] -> ADP [cytosol] + H+ [cytosol] + Phosphate [cytosol] + Thiamin [cytosol] | several | - | k141_40_83 | -
L threonine reversible transport via proton symport | H+ [extracellular space] + L-Threonine [extracellular space] -> H+ [cytosol] + L-Threonine [cytosol] | several | - | k141_111_62 | -
Trehalose  transport via ABC system | ATP [cytosol] + H2O [cytosol] + Trehalose [extracellular space] -> ADP [cytosol] + H+ [cytosol] + Phosphate [cytosol] + Trehalose [cytosol] | several | - | (k141_195_165 and k141_195_167) or (k141_195_167 and k141_43_104) | -
Trehalose transport via PEP:Pyr PTS | Phosphoenolpyruvate [cytosol] + Trehalose [extracellular space] -> Pyruvate [cytosol] + Alpha,alpha'-Trehalose 6-phosphate [cytosol] | several | 2.7.1.69 | (k141_111_33 and k141_160_83) or (k141_149_378 and k141_72_6) or (k141_160_83 and k141_202_285) | -
L tryptophan reversible transport via proton symport | H+ [extracellular space] + L-Tryptophan [extracellular space] -> H+ [cytosol] + L-Tryptophan [cytosol] | several | - | k141_111_62 or k141_186_225 | -
Thiosulfate permease | H+ [extracellular space] + Thiosulfate [extracellular space] -> H+ [cytosol] + Thiosulfate [cytosol] | several | - | k141_170_18 | -
Thiosulfate transport via ABC system | ATP [cytosol] + H2O [cytosol] + Thiosulfate [extracellular space] -> ADP [cytosol] + H+ [cytosol] + Phosphate [cytosol] + Thiosulfate [cytosol] | several | 3.6.3.25 | (k141_160_77 and k141_186_182) or (k141_160_77 and k141_38_41) or (k141_186_182 and k141_38_42) or (k141_38_41 and k141_38_42) or (k141_128_84 and k141_160_76 and k141_160_77 and k141_160_78) | -
Tetradecanoate transport via proton symport | H+ [periplasm] + Tetradecanoate (n-C14:0) [periplasm] -> H+ [cytosol] + Tetradecanoate (n-C14:0) [cytosol] | several | - | k141_160_129 | -
Tetracyline/H+ Antiport | H+ [extracellular space] + Tetracycline [cytosol] -> H+ [cytosol] + Tetracycline [extracellular space] | several | - | k141_190_33 | -
L tyrosine reversible transport via proton symport | H+ [extracellular space] + L-Tyrosine [extracellular space] -> H+ [cytosol] + L-Tyrosine [cytosol] | several | - | k141_111_62 or k141_186_225 | -
Urate permease | H+ [extracellular space] + Urate [extracellular space] -> H+ [cytosol] + Urate [cytosol] | several | - | k141_202_98 | -
Uracil transport in via proton symport | H+ [extracellular space] + Uracil [extracellular space] -> H+ [cytosol] + Uracil [cytosol] | several | - | k141_160_11 or k141_164_2 or k141_190_70 or k141_202_98 | -
L-valine transport via ABC system | ATP [cytosol] + H2O [cytosol] + L-Valine [extracellular space] -> ADP [cytosol] + H+ [cytosol] + Phosphate [cytosol] + L-Valine [cytosol] | several | - | k141_149_86 or k141_149_87 or k141_190_118 or k141_40_94 or (k141_43_100 and k141_43_97 and k141_43_98 and k141_43_99) | -
L valine reversible transport via proton symport | H+ [extracellular space] + L-Valine [extracellular space] -> H+ [cytosol] + L-Valine [cytosol] | several | - | k141_120_112 | -
Xanthine transport in via proton symport | H+ [extracellular space] + Xanthine [extracellular space] -> H+ [cytosol] + Xanthine [cytosol] | several | - | k141_202_103 or k141_202_98 or k141_94_3 | -
Xylotriose ABC transport | ATP [cytosol] + H2O [cytosol] + Xylotriose [extracellular space] -> ADP [cytosol] + H+ [cytosol] + Phosphate [cytosol] + Xylotriose [cytosol] | several | - | k141_28_42 | -
Oligo-xylan ABC transport | ATP [cytosol] + H2O [cytosol] + Xylan (4 backbone units, 1 glcur side chain) [extracellular space] -> ADP [cytosol] + H+ [cytosol] + Phosphate [cytosol] + Xylan (4 backbone units, 1 glcur side chain) [cytosol] | several | - | k141_28_42 or (k141_17_14 and k141_206_72 and k141_28_43 and k141_34_24 and k141_34_25) | -
Xylobiose ABC transport | ATP [cytosol] + H2O [cytosol] + Xylobiose [extracellular space] -> ADP [cytosol] + H+ [cytosol] + Phosphate [cytosol] + Xylobiose [cytosol] | several | - | k141_28_42 | -
D-xylose transport via ABC system | ATP [cytosol] + H2O [cytosol] + D-Xylose [extracellular space] -> ADP [cytosol] + H+ [cytosol] + Phosphate [cytosol] + D-Xylose [cytosol] | several | - | k141_28_42 or (k141_125_84 and k141_125_85) or (k141_17_14 and k141_206_72 and k141_28_43 and k141_34_24 and k141_34_25) | -
D-xylose transport in via proton symport | H+ [extracellular space] + D-Xylose [extracellular space] -> H+ [cytosol] + D-Xylose [cytosol] | several | - | k141_202_159 or k141_202_35 | -
Facilitated diffusion | Folate [extracellular space] -> Folate [cytosol] | several | - | k141_202_52 | -
Acetoin transport via ABC system | R Acetoin [extracellular space] + ATP [cytosol] + H2O [cytosol] -> R Acetoin [cytosol] + ADP [cytosol] + H+ [cytosol] + Phosphate [cytosol] | several | - | k141_72_22 or (k141_38_12 and k141_72_22) | -
Acetoin efflux  via ABC system | R Acetoin [cytosol] + ATP [cytosol] + H2O [cytosol] -> R Acetoin [extracellular space] + ADP [cytosol] + H+ [cytosol] + Phosphate [cytosol] | several | - | k141_38_12 and k141_72_22 | -
Arginineornithine antiporter | L-Arginine [extracellular space] + L Ornithine [cytosol] <-> L-Arginine [cytosol] + L Ornithine [extracellular space] | several | - | k141_16_7 | -
Ornithine transport in via proton symport | H+ [extracellular space] + L Ornithine [extracellular space] -> H+ [cytosol] + L Ornithine [cytosol] | several | - | k141_16_7 | -
Cadminum transport out via antiport | Cadmium [cytosol] + H+ [extracellular space] + Potassium [extracellular space] -> Cadmium [extracellular space] + H+ [cytosol] + Potassium [cytosol] | several | - | k141_38_54 | -
Potassium transport via uniport (facilitated diffusion) | Potassium [extracellular space] <-> Potassium [cytosol] | several | - | k141_17_9 or k141_199_11 | -
NAKtr | Potassium [cytosol] + Sodium [extracellular space] -> Potassium [extracellular space] + Sodium [cytosol] | several | - | k141_120_190 | -
Potassium ABC transporter | ATP [cytosol] + H2O [cytosol] + Potassium [extracellular space] -> ADP [cytosol] + H+ [cytosol] + Potassium [cytosol] + Phosphate [cytosol] | several | 3.6.3.10, 3.6.3.12 | k141_38_107 or k141_38_108 or (k141_38_107 and k141_38_108) or (k141_38_107 and k141_38_108 and k141_38_109) | -
Ammonium transport out via K+ antiport | Potassium [cytosol] + Ammonium [extracellular space] -> Potassium [extracellular space] + Ammonium [cytosol] | several | - | k141_120_164 | -
Zinc transport out via antiport | H+ [extracellular space] + Potassium [extracellular space] + Zinc [cytosol] -> H+ [cytosol] + Potassium [cytosol] + Zinc [extracellular space] | several | - | k141_38_54 | -
Zinc transport via ABC system | ATP [cytosol] + H2O [cytosol] + Zinc [extracellular space] -> ADP [cytosol] + H+ [cytosol] + Phosphate [cytosol] + Zinc [cytosol] | several | 3.6.3.5 | k141_149_139 or k141_43_85 or k141_55_88 or (k141_149_138 and k141_149_139) or (k141_149_139 and k141_149_33) or (k141_149_139 and k141_55_90) or (k141_149_139 and k141_149_140 and k141_55_90) or (k141_43_56 and k141_43_57 and k141_43_58 and k141_43_59 and k141_99_62) | -
Choline transport via ABC system | ATP [cytosol] + Choline [extracellular space] + H2O [cytosol] -> ADP [cytosol] + Choline [cytosol] + H+ [cytosol] + Phosphate [cytosol] | several | - | k141_206_121 or (k141_206_119 and k141_206_121) or (k141_206_121 and k141_206_122) or (k141_202_318 and k141_206_119 and k141_206_121) | -
T00114b | ATP [cytosol] + Choline [cytosol] + H2O [cytosol] -> ADP [cytosol] + Choline [extracellular space] + H+ [cytosol] + Phosphate [cytosol] | several | - | k141_206_121 | -
Cobalt (Co+2) transport via diffusion (extracellular to cytoplasm) | Co2+ [cytosol] <-> Co2+ [extracellular space] | several | - | k141_128_81 or k141_80_47 | -
Cobalt transport via ABC system | ATP [cytosol] + Co2+ [extracellular space] + H2O [cytosol] -> ADP [cytosol] + Co2+ [cytosol] + H+ [cytosol] + Phosphate [cytosol] | several | - | k141_206_40 or k141_40_83 or (k141_186_240 and k141_202_52) or (k141_43_56 and k141_43_57 and k141_43_58 and k141_43_59 and k141_99_62) | -
Copper transport via ABC system | ATP [cytosol] + Copper [extracellular space] + H2O [cytosol] -> ADP [cytosol] + Copper [cytosol] + H+ [cytosol] + Phosphate [cytosol] | several | 3.6.3.4 | k141_120_195 | -
Copper export via ATPase | ATP [cytosol] + Copper [cytosol] + H2O [cytosol] -> ADP [cytosol] + Copper [extracellular space] + H+ [cytosol] + Phosphate [cytosol] | several | 3.6.3.4 | k141_120_195 | -
LACLt2 | L-Lactate [extracellular space] <-> L-Lactate [cytosol] | several | - | k141_42_58 | -
L LACt3 | H+ [extracellular space] + L-Lactate [cytosol] -> H+ [cytosol] + L-Lactate [extracellular space] | several | - | k141_99_19 | -
Magnesium transport via ABC system | ATP [cytosol] + H2O [cytosol] + Magnesium [extracellular space] -> ADP [cytosol] + H+ [cytosol] + Magnesium [cytosol] + Phosphate [cytosol] | several | 3.6.3.2 | k141_111_31 | -
Magnesium transport in/out via permease (no H+) | Magnesium [cytosol] <-> Magnesium [extracellular space] | several | - | k141_128_81 or k141_43_12 or k141_80_47 | -
Manganese transport via ABC system | ATP [cytosol] + H2O [cytosol] + Manganese [extracellular space] -> ADP [cytosol] + H+ [cytosol] + Manganese [cytosol] + Phosphate [cytosol] | several | 3.6.3.35 | k141_149_139 or k141_195_141 or (k141_55_88 and k141_55_89) or (k141_149_139 and k141_55_87 and k141_55_89) or (k141_38_46 and k141_55_87 and k141_55_90) | -
T0034b | ATP [cytosol] + H2O [cytosol] + Manganese [cytosol] -> ADP [cytosol] + H+ [cytosol] + Manganese [extracellular space] + Phosphate [cytosol] | several | 3.6.3.35 | k141_149_138 | -
Manganese transport in via proton symport | H+ [extracellular space] + Manganese [extracellular space] -> H+ [cytosol] + Manganese [cytosol] | several | - | k141_160_98 | -
Mn2t | 2 H+ [extracellular space] + Manganese [cytosol] -> 2 H+ [cytosol] + Manganese [extracellular space] | several | - | k141_160_98 | -
Molybdate transport via ABC system | ATP [cytosol] + H2O [cytosol] + Molybdate [extracellular space] -> ADP [cytosol] + H+ [cytosol] + Molybdate [cytosol] + Phosphate [cytosol] | several | 3.6.3.29 | k141_38_41 or k141_38_42 or (k141_149_289 and k141_38_42) or (k141_160_77 and k141_186_182) or (k141_160_77 and k141_38_41) or (k141_186_182 and k141_38_42) or (k141_38_41 and k141_38_42) or (k141_38_42 and k141_38_43) or (k141_38_41 and k141_38_42 and k141_38_43) | -
T06232b | ATP [cytosol] + H2O [cytosol] + Molybdate [cytosol] -> ADP [cytosol] + H+ [cytosol] + Molybdate [extracellular space] + Phosphate [cytosol] | several | 3.6.3.29 | k141_149_289 and k141_38_42 | -
Nickel transport via ABC system | ATP [cytosol] + H2O [cytosol] + Nickel [extracellular space] -> ADP [cytosol] + H+ [cytosol] + Nickel [cytosol] + Phosphate [cytosol] | several | 3.6.3.24 | k141_186_312 or (k141_206_72 and k141_28_43 and k141_43_57) or (k141_40_69 and k141_43_56 and k141_43_57 and k141_43_59) or (k141_43_56 and k141_43_57 and k141_43_58 and k141_43_59 and k141_99_62) | -
Nickel transport in/out via permease(noH+) | Nickel [cytosol] <-> Nickel [extracellular space] | several | - | k141_80_47 | -
Nitrite transport in via proton symport, reversible | H+ [extracellular space] + Nitrite [extracellular space] -> H+ [cytosol] + Nitrite [cytosol] | several | - | k141_160_16 or k141_43_184 or k141_55_11 | -
Nitrite transport out via proton antiport | H+ [extracellular space] + Nitrite [cytosol] -> H+ [cytosol] + Nitrite [extracellular space] | several | - | k141_43_184 | -
D-ribose transport via ABC system | ATP [cytosol] + H2O [cytosol] + D-Ribose [extracellular space] -> ADP [cytosol] + H+ [cytosol] + Phosphate [cytosol] + D-Ribose [cytosol] | several | 3.6.3.17 | k141_43_103 or (k141_125_85 and k141_206_102) or (k141_195_167 and k141_43_104) or (k141_120_43 and k141_125_85 and k141_42_21) or (k141_125_84 and k141_125_85 and k141_125_86) or (k141_195_167 and k141_43_102 and k141_43_104) or (k141_125_83 and k141_125_84 and k141_125_85 and k141_125_86) | -
D ribose transport out via ABC system | ATP [cytosol] + H2O [cytosol] + D-Ribose [cytosol] -> ADP [cytosol] + H+ [cytosol] + Phosphate [cytosol] + D-Ribose [extracellular space] | several | - | k141_125_83 and k141_125_84 and k141_125_85 and k141_125_86 | -